Organism: Pseudomonas aeruginosa (strain LESB58)
Category: Metabolite Pathway / Metabolic
Propagated by homology from SMP0631137

Summary:
Phospholipids are membrane components in E. coli. The major phospholipids of E. coli are phosphatidylethanolamine, phosphatidylglycerol, and cardiolipin. All phospholipids contain sn-glycerol-3-phosphate esterified with fatty acids at the sn-1 and sn-2 positions. The reaction starts from a glycerone phosphate (dihydroxyacetone phosphate) produced in glycolysis. The glycerone phosphate is transformed into an sn-glycerol 3-phosphate (glycerol 3 phosphate) by NADPH-driven glycerol-3-phosphate dehydrogenase. sn-Glycerol 3-phosphate is transformed to a 1-acyl-sn-glycerol 3-phosphate (lysophosphatidic acid). This can be achieved by an sn-glycerol-3-phosphate acyltransferase that interacts either with a long-chain acyl-CoA or with an acyl-[acp]. The 1-acyl-sn-glycerol 3-phosphate is transformed into a 1,2-diacyl-sn-glycerol 3-phosphate (phosphatidic acid) through a 1-acylglycerol-3-phosphate O-acyltransferase. This compound is then converted into a CPD-diacylglycerol through a CTP phosphatidate cytididyltransferase. CPD-diacylglycerol can be transformed either into an L-1-phosphatidylserine or an L-1-phosphatidylglycerol-phosphate through a phosphatidylserine synthase or a phosphatidylglycerophosphate synthase, respectively. The L-1-phosphatidylserine transforms into L-1-phosphatidylethanolamine through a phosphatidylserine decarboxylase. On the other hand, L-1-phosphatidylglycerol-phosphate gets transformed into an L-1-phosphatidyl-glycerol through a phosphatidylglycerophosphatase. These 2 products combine to produce a cardiolipin and an ethanolamine. The L-1 phosphatidyl-glycerol can also interact with cardiolipin synthase resulting in a glycerol and a cardiolipin.

References:
PMID 19047519

Pathway: Cardiolipin Biosynthesis CL(17:0/19:0/17:0/19:0) (SMP0674691)